R_gnavus (DriesClose/Validation-PaRMMoSaHN): pectin degradation II
Organism: an organism or community that the file does not name
4 reactions and 2 genes.

1. D-glucuronate aldose-ketose-isomerase (rxn01080_c0), EC 5.3.1.12
   Glucuronate <-> D-Fructuronate  (cytosol)
   Genes: BPNJPA_09850 or BPNJPA_12415
   KEGG R01482; MetaNetX MNXR100468

2. D-glucuronate aldose-ketose-isomerase (rxn15213_c0), EC 5.3.1.12
   beta-D-Glucuronic acid <-> D-Fructuronate  (cytosol)
   Genes: BPNJPA_09850 or BPNJPA_12415

3. D-Galacturonate aldose-ketose-isomerase (rxn01457_c0), EC 5.3.1.12
   D-Galacturonate <-> D-Tagaturonate  (cytosol)
   Genes: BPNJPA_09850 or BPNJPA_12415
   KEGG R01983; MetaNetX MNXR100469

4. D-Galacturonate aldose-ketose-isomerase (rxn15293_c0), EC 5.3.1.12
   galacturonate <-> D-Tagaturonate  (cytosol)
   Genes: BPNJPA_09850 or BPNJPA_12415

Genes: BPNJPA_09850, BPNJPA_12415